One subsystem of ModelinRefCondition_anth_c (bgoli/cbmpy-dev), a genome-scale metabolic model of an organism or community that the file does not name: 10 reactions.
The model file names no subsystems; reactions are grouped by the subsystem or pathway that their identifiers have in BiGG, VMH, KEGG or MetaCyc, so a group may be only a fragment of its pathway.

- H+ + UDPglucose + Sulfite → H2O + UDP-6-sulfoquinovose in the cytosol. UDP-6-sulfo-6-deoxyglucose sulfohydrolase (EC 3.13.1.1), no gene assigned.
- H2O + 1,2-Diacyl-sn-glycerol (dioctadec-9-12-dienoyl, n-C18_2) + UDP-6-sulfoquinovose → H+ + UDP + Sulfoquinovosyldiacylglycerol (n-C18_2) in the cytosol. sulfoquinovosyltransferase  (n-C18_2), no gene assigned.
- H2O + 1,2-Diacyl-sn-glycerol (dioctadecanoyl, n-C18_0) + UDP-6-sulfoquinovose → H+ + UDP + Sulfoquinovosyldiacylglycerol (n-C18_0) in the cytosol. sulfoquinovosyltransferase  (n-C18_0), no gene assigned.
- H2O + 1,2-Diacyl-sn-glycerol (dioctadec-9-enoyl, n-C18_1) + UDP-6-sulfoquinovose → H+ + UDP + Sulfoquinovosyldiacylglycerol (n-C18_1) in the cytosol. sulfoquinovosyltransferase  (n-C18_1), no gene assigned.
- H2O + 1,2-Diacyl-sn-glycerol (dioctadec-6-9-12-15-tetraenoyl, n-C18_4) + UDP-6-sulfoquinovose → H+ + UDP + Sulfoquinovosyldiacylglycerol (n-C18_4) in the cytosol. sulfoquinovosyltransferase  (n-C18_4), no gene assigned.
- H2O + 1,2-Diacyl-sn-glycerol (dioctadec-9-12-15-trienoyl, n-C18_3) + UDP-6-sulfoquinovose → H+ + UDP + Sulfoquinovosyldiacylglycerol (n-C18_3) in the cytosol. sulfoquinovosyltransferase  (n-C18_3), no gene assigned.
- H2O + 1,2-Diacyl-sn-glycerol (dihexadec-9-enoyl, n-C16_1) + UDP-6-sulfoquinovose → H+ + UDP + Sulfoquinovosyldiacylglycerol (n-C16_1) in the cytosol. sulfoquinovosyltransferase  (n-C16_1), no gene assigned.
- H2O + 1,2-Diacyl-sn-glycerol (dihexadecanoyl, n-C16_0) + UDP-6-sulfoquinovose → H+ + UDP + Sulfoquinovosyldiacylglycerol (n-C16_0) in the cytosol. sulfoquinovosyltransferase  (n-C16_0), no gene assigned.
- H2O + 1,2-Diacyl-sn-glycerol (dioctadec-11-enoyl, n-C18_1) + UDP-6-sulfoquinovose → H+ + UDP + Sulfoquinovosyldiacylglycerol (n-C18_1) in the cytosol. sulfoquinovosyltransferase  (n-C18_1), no gene assigned.
- H2O + 1,2-Diacyl-sn-glycerol (dioctadec-6-9-12-trienoyl, n-C18_3) + UDP-6-sulfoquinovose → H+ + UDP + Sulfoquinovosyldiacylglycerol (n-C18_3) in the cytosol. sulfoquinovosyltransferase  (n-C18_3), no gene assigned.

Subsystem: Sulfolipid Biosynthesis